Propanoate metabolism in Actinobacillus pleuropneumoniae serovar 12 str 1096
Subsystem of AGORA2 Actinobacillus pleuropneumoniae serovar 12 str 1096, a genome-scale metabolic model of Actinobacillus pleuropneumoniae serovar 12 str 1096, version 2.01. It holds 7 reactions and 16 genes.

reaction | equation | compartment | EC | gene rule | PMID
2-Hydroxybutyrate:NAD+ Oxidoreductase | 2-Hydroxybutyrate + NAD+ <-> 2-Oxobutanoate + H+ + NADH | cytosol | 1.1.1.27 | APPSER12_RS09445 | -
2-Oxobutanoate formate lyase | 2-Oxobutanoate + CoA -> Formate + Propanoyl-CoA | cytosol | 2.3.1.54 | APPSER12_RS05300 or APPSER12_RS01975 | -
Phosphate acetyltransferase | phosphate + Propanoyl-CoA -> CoA + Propanoyl phosphate | cytosol | 2.3.1.8 | APPSER12_RS03240 or WP_005604046.1 | -
Propionate kinase | ADP + Propanoyl phosphate <-> ATP + Propionate | cytosol | 2.7.2.1 | DRF63_RS03465 [WP_005596931.1] or APPSER12_RS03245 | -
3-Hydroxypropionate Dehydrogenase | 3-hydroxypropionate + NAD+ <-> H+ + 3-oxopropanoate + NADH | cytosol | 1.1.1.59 | APPSER12_RS02530 | -
3-Oxopropanoate:NADP+ oxidoreductase (decarboxylating, CoA-acetylating) | CoA + 3-oxopropanoate + NADP+ <-> H+ + Malonyl-CoA + NADPH | cytosol | - | WP_005614242.1 or WP_005615615.1 or APPSER12_RS06215 or APPSER12_RS00155 | -
Acetoacetyl Coenzyme A:Acetate Coa-Transferase | Acetoacetate + ATP + CoA -> Acetoacetyl-CoA + AMP + Diphosphate | cytosol | 6.2.1.16 | (WP_005612945.1 or APPSER12_RS02155 or APPSER12_RS07260 or WP_005600502.1) and unknown gene | -